Organism: Saccharomyces cerevisiae
Category: Metabolic

Summary:
The biosynthesis of cardiolipin (CL) begins in the endoplasmic reticulum. Glycerone phosphate interacts with an NADPH resulting in the release of NADP and glycerol 3-phosphate. Glycerol 3-phosphate reacts with glycerol-3-phosphate O-acyltransferase resulting in the release of 1-acyl-sn-glycerol 3-phosphate (lysophosphatidic acid or LysoPA). The resulting compound reacts with an acyl-CoA via lysophosphatidate acyltransferase, resulting in the release of a phosphatidic acid (PA or 1,2-diacyl-sn-glycerol 3-phosphate). Phosphatidic acid is transported to the mitochondrial outer membrane. Once in, it gets transported into the mitochondrial inner membrane. The phosphatidic acid reacts with cytidine triphosphate through a phosphatidate cytidyltransferase resulting in the release of a CDP-diacylglycerol (CDP-DG). The resulting compound reacts with a glycerol 3-phosphate through a CDP-diacylglycerol-glycerol-3-phosphate 3-phosphatidyltransferase resulting in the release of cytidine monophosphate and phosphatidylglycerophosphate (PGP). PGP reacts with phosphatidylglycerophosphatase GEP4 resulting in the release of phosphatidylglycerol (PG). PG reacts with a CDP-DG through a cardiolipin synthase resulting in the release of CL and cytidine monophosphate. Cardiolipin remodelling begins with the removal of an acyl chain to form 1-monolysocardiolipin (1-MLCL) via the lipase Cld1p. This is followed by the enzyme Taz1p transferring an acyl chain from a phospholipid (e.g. phosphatidylcholine) to reform cardiolipin.

Reactions and transport:
1. Hydrogen Ion + Glycerone phosphate + NADPH => NADP + Glycerol 3-phosphate
2. (2E)-Hexadecenoyl-CoA + Glycerol 3-phosphate => Coenzyme A + 1-palmitoylglycerol 3-phosphate; enzyme: Glycerol-3-phosphate O-acyltransferase (GPT2, SCT1)
3. Palmityl-CoA + 1-palmitoylglycerol 3-phosphate => Coenzyme A + PA(15:1(9Z)/15:1(9Z)); enzyme: oleoyl-CoA: lysophosphatidate acyltransferase (LOA1, ALE1, TGL4, SLC1, TGL5)
4. Transport: PA(15:1(9Z)/15:1(9Z)) [Mitochondrial Outer Membrane] => PA(15:1(9Z)/15:1(9Z)) [Inner Membrane]; transporter: Ups1/Mdm35p heterodimer (UPS1, MDM35)
5. Transport: PA(15:1(9Z)/15:1(9Z)) [Endoplasmic Reticulum] => PA(15:1(9Z)/15:1(9Z)) [Mitochondrial Outer Membrane]; transporter: ERMES COMPLEX (MMM1, MDM12, MDM10, MDM34)
6. Cytidine triphosphate + Hydrogen Ion + PA(15:1(9Z)/15:1(9Z)) => CDP-DG(15:1(9Z)/15:1(9Z)) + Pyrophosphate; enzyme: Phosphatidate cytidylyltransferase (CDS1, TAM41); EC 2.7.7.41
7. CDP-DG(15:1(9Z)/15:1(9Z)) + Glycerol 3-phosphate => PGP(15:1(9Z)/15:1(9Z)) + Cytidine monophosphate + Hydrogen Ion; enzyme: CDP-diacylglycerol--glycerol-3-phosphate 3-phosphatidyltransferase (PGS1); EC 2.7.8.5
8. PGP(15:1(9Z)/15:1(9Z)) + Water => PG(15:1(9Z)/15:1(9Z)) + Phosphate; enzyme: Phosphatidylglycerophosphatase GEP4, mitochondrial (GEP4); EC 3.1.3.27
9. PG(15:1(9Z)/15:1(9Z)) + CDP-DG(18:0/20:0) => Cytidine monophosphate + CL(15:1(9Z)/15:1(9Z)/18:0/20:0) + Hydrogen Ion; enzyme: Cardiolipin synthase (CMP-forming) (CRD1); EC 2.7.8.41
10. CL(15:1(9Z)/15:1(9Z)/18:0/20:0) => CL(15:1(9Z)/15:1(9Z)/18:0/20:0) (the change is not specified)
11. CL(15:1(9Z)/15:1(9Z)/18:0/20:0) => 1-MLCL(0:0/16:0/16:0/16:0); enzyme: lipase Cldp1 (CENPK1137D_3078)
12. 1-MLCL(0:0/16:0/16:0/16:0) => 2-MLCL(16:0/16:0/16:0/0:0)
13. 2-MLCL(16:0/16:0/16:0/0:0) => 2-MLCL(16:0/16:0/16:0/0:0) (the change is not specified)
14. 2-MLCL(16:0/16:0/16:0/0:0) => CL(15:1(9Z)/15:1(9Z)/18:0/20:0); enzyme: transacylase Taz1p (CENPK1137D_1833)

Proteins:
Glycerol-3-phosphate O-acyltransferase 2 (GPT2, P36148); Glycerol-3-phosphate O-acyltransferase 1 (SCT1, P32784); acyl-CoA:lyso-phospholipid acyltransferase (ALE1, Q08548); Probable 1-acyl-sn-glycerol-3-phosphate acyltransferase (SLC1, P33333); Lipase 4 (TGL4, P36165); Lysophosphatidic acid:oleoyl-CoA acyltransferase 1 (LOA1, Q06508); Lipase 5 (TGL5, Q12043); CDP-diacylglycerol--glycerol-3-phosphate 3-phosphatidyltransferase (PGS1, P25578); Phosphatidate cytidylyltransferase, mitochondrial (TAM41, P53230); Phosphatidylglycerophosphatase GEP4, mitochondrial (GEP4, P38812); Protein UPS1, mitochondrial (UPS1, Q05776); Mitochondrial distribution and morphology protein 34 (MDM34, P53083); Phosphatidate cytidylyltransferase (CDS1, P38221); Mitochondrial distribution and morphology protein 35 (MDM35, O60200); Maintenance of mitochondrial morphology protein 1 (MMM1, P41800); Mitochondrial distribution and morphology protein 10 (MDM10, P18409); Mitochondrial distribution and morphology protein 12 (MDM12, Q92328); Cardiolipin synthase (CMP-forming) (CRD1, Q07560); lipase Cldp1 (CENPK1137D_3078, N1P9W4); transacylase Taz1p (CENPK1137D_1833, N1NWI7)

Metabolites:
(2E)-Hexadecenoyl-CoA; 1-MLCL(0:0/16:0/16:0/16:0); 1-palmitoylglycerol 3-phosphate; 2-MLCL(16:0/16:0/16:0/0:0); CDP-DG(15:1(9Z)/15:1(9Z)); CDP-DG(18:0/20:0); CL(15:1(9Z)/15:1(9Z)/18:0/20:0); Coenzyme A; Cytidine monophosphate; Cytidine triphosphate; Glycerol 3-phosphate; Glycerone phosphate; Hydrogen Ion; NADP; NADPH; PA(15:1(9Z)/15:1(9Z)); PG(15:1(9Z)/15:1(9Z)); PGP(15:1(9Z)/15:1(9Z)); Palmityl-CoA; Phosphate; Pyrophosphate; Water

Pathway: Cardiolipin Biosynthesis CL(15:1(9Z)/15:1(9Z)/18:0/20:0) (SMP0011420, PW012278)